2702.343 (emmamglass/Gardnerella_Pangenome): Fatty acid elongation
Organism: Gardnerella vaginalis
3 reactions and 2 genes.
The model file names no subsystems; reactions are grouped by the subsystem or pathway that their identifiers have in BiGG, VMH, KEGG or MetaCyc, so a group may be only a fragment of its pathway.
Identifiers like gvg:HMPREF0421_21107 are KEGG genes, often of other species, which seem to stand in for this genome's matching genes.

reaction | equation | compartment | EC | gene rule | PMID
Acetyl-Coa C-Acyltransferase, Putative / 3-Ketoacyl-Coa Thiolase, Putative | Acetyl-CoA + Butyryl-CoA <-> 3-Oxohexanoyl-CoA + CoA | cytosol | 2.3.1.16, 2.3.1.9 | gvg:HMPREF0421_21107 | -
long-chain fatty-acyl-CoA hydrolase | Long-chain acyl-CoA + H2O <-> Higher fatty acid + CoA + 2 H+ | cytosol | 3.1.2.2 | sper:EW093_07135 | -
Palmitoyl-Coa Deacylase | H2O + Palmitoyl-CoA -> CoA + H+ + Palmitate | cytosol | 3.1.2.2, 3.1.2.22 | sper:EW093_07135 | -